Gut microbiome atlas model msp_1457: Fatty acid biosynthesis
Organism: Fenollaria massiliensis (metagenomic species pangenome msp_1457)
19 reactions.
The model file names no subsystems; reactions are grouped by the subsystem or pathway that their identifiers have in BiGG, VMH, KEGG or MetaCyc, so a group may be only a fragment of its pathway.

1. Palmitate:CoA ligase (AMP-forming) (rxn00947), EC 6.2.1.3
   ATP + CoA + H+ + Palmitate => PPi + AMP + Palmitoyl-CoA  (cytosol)

2. (3R)-3-Hydroxybutanoyl-[acyl-carrier-protein] hydro-lyase (rxn05329), EC 4.2.1.58
   (R)-3-Hydroxybutanoyl-[acyl-carrier protein] <=> H2O + But-2-enoyl-[acyl-carrier protein]  (cytosol)

3. (3R)-3-Hydroxypalmitoyl-[acyl-carrier-protein]:NADP+ oxidoreductase (rxn05336), EC 1.1.1.100, 2.3.1.85, 2.3.1.86
   NADPH + H+ + 3-oxohexadecanoyl-acp => NADP + R-3-hydroxypalmitoyl-acyl-carrierprotein-  (cytosol)

4. (3R)-3-Hydroxypalmitoyl-[acyl-carrier-protein] hydro-lyase (rxn05332), EC 2.3.1.85, 2.3.1.86, 4.2.1.61
   R-3-hydroxypalmitoyl-acyl-carrierprotein- <=> H2O + (2E)-Hexadecenoyl-[acp]  (cytosol)

5. (3R)-3-Hydroxyhexanoyl-[acyl-carrier-protein]:NADP+ oxidoreductase (rxn05337), EC 1.1.1.100, 2.3.1.85, 2.3.1.86
   NADPH + H+ + 3-Oxohexanoyl-[acp] => NADP + D-3-Hydroxyhexanoyl-[acp]  (cytosol)

6. (3R)-3-Hydroxybutanoyl-[acyl-carrier-protein] hydro-lyase (rxn05330), EC 2.3.1.85, 2.3.1.86, 4.2.1.58
   D-3-Hydroxyhexanoyl-[acp] <=> H2O + (2E)-Hexenoyl-[acp]  (cytosol)

7. (3R)-3-Hydroxydecanoyl-[acyl-carrier-protein]:NADP+ oxidoreductase (rxn05338), EC 1.1.1.100, 2.3.1.85, 2.3.1.86
   NADPH + H+ + 3-oxodecanoyl-acp => NADP + (R)-3-Hydroxydecanoyl-[acyl-carrier protein]  (cytosol)

8. (3R)-3-Hydroxybutanoyl-[acyl-carrier-protein] hydro-lyase (rxn05333), EC 2.3.1.85, 2.3.1.86, 4.2.1.58, 4.2.1.60, 4.2.1.61
   (R)-3-Hydroxydecanoyl-[acyl-carrier protein] <=> H2O + (2E)-Decenoyl-[acp]  (cytosol)

9. (3R)-3-Hydroxybutanoyl-[acyl-carrier protein]:NADP+ oxidoreductase (rxn05339), EC 1.1.1.100, 2.3.1.85, 2.3.1.86
   NADP + (R)-3-Hydroxybutanoyl-[acyl-carrier protein] <=> NADPH + H+ + Acetoacetyl-ACP  (cytosol)

10. (3R)-3-Hydroxydodecanoyl-[acyl-carrier-protein]:NADP+ oxidoreductase (rxn05340), EC 1.1.1.100, 2.3.1.85, 2.3.1.86
   NADPH + H+ + 3-oxododecanoyl-acp => NADP + D-3-Hydroxydodecanoyl-[acp]  (cytosol)

11. (3R)-3-Hydroxybutanoyl-[acyl-carrier-protein] hydro-lyase (rxn05331), EC 2.3.1.85, 2.3.1.86, 4.2.1.58, 4.2.1.60, 4.2.1.61
   D-3-Hydroxydodecanoyl-[acp] <=> H2O + (2E)-Dodecenoyl-[acp]  (cytosol)

12. (3R)-3-Hydroxyoctanoyl-[acyl-carrier-protein]:NADP+ oxidoreductase (rxn05341), EC 1.1.1.100, 2.3.1.85, 2.3.1.86
   NADPH + H+ + 3-oxooctanoyl-acp => NADP + (R)-3-Hydroxyoctanoyl-[acyl-carrier protein]  (cytosol)

13. (3R)-3-Hydroxybutanoyl-[acyl-carrier-protein] hydro-lyase (rxn05334), EC 2.3.1.85, 2.3.1.86, 4.2.1.58, 4.2.1.59, 4.2.1.61
   (R)-3-Hydroxyoctanoyl-[acyl-carrier protein] <=> H2O + (2E)-Octenoyl-[acp]  (cytosol)

14. (3R)-3-Hydroxytetradecanoyl-[acyl-carrier-protein]:NADP+ (rxn05342), EC 1.1.1.100, 2.3.1.85, 2.3.1.86
   NADPH + H+ + 3-oxotetradecanoyl-acp => NADP + HMA  (cytosol)

15. (3R)-3-Hydroxypalmitoyl-[acyl-carrier-protein] hydro-lyase (rxn05335), EC 2.3.1.85, 2.3.1.86, 4.2.1.61
   HMA <=> H2O + (2E)-Tetradecenoyl-[acp]  (cytosol)

16. Dodecanoyl-[acyl-carrier-protein] hydrolase (rxn06556), EC 3.1.2.21, 3.1.2.14
   H2O + Dodecanoyl-ACP => H+ + ddca + ACP  (cytosol)

17. 3oxoacyl-acp reductase (c18:0) (rxn07577), EC 1.1.1.100
   NADPH + H+ + 3-Oxostearoyl-[acp] => NADP + 3-Hydroxystearoyl-[acp]  (cytosol)

18. fatty-acyl-ACP hydrolase (rxn08433), EC 3.1.2.14, 3.1.2.-
   H2O + Decanoyl-ACP => H+ + Decanoate + ACP  (cytosol)

19. fatty-acyl-ACP hydrolase (rxn08438), EC 3.1.2.14, 3.1.2.-
   H2O + Octanoyl-ACP => H+ + octanoate + ACP  (cytosol)